# Peptidoglycan biosynthesis - Mycobacterium sp. VKM Ac-1817D
KEGG pathway myv00550
Organism: Mycobacterium sp. VKM Ac-1817D (Prokaryotes > Bacteria > Actinomycetota > Mycobacterium)
Derived from the reference map by orthology, which does not show that the pathway is active here.
Class: Metabolism > Glycan biosynthesis and metabolism

Peptidoglycan is a macromolecule made of long aminosugar strands cross-linked by short peptides. It forms the cell wall in bacteria surrounding the cytoplasmic membrane. The glycan strands are typically comprised of repeating N-acetylglucosamine (GlcNAc) and N-acetylmuramic acid (MurNAc) disaccharides. Each MurNAc is linked to a peptide of three to five amino acid residues. Disaccharide subunits are first assembled on the cytoplasmic side of the bacterial membrane on a polyisoprenoid anchor (lipid I and II). Polymerization of disaccharide subunits by transglycosylases and cross-linking of glycan strands by transpeptidases occur on the other side of the membrane. Bacterial cell wall biosynthesis inhibitors form a major class of antibiotics.

## Reactions
  UDP-N-acetyl-alpha-D-glucosamine => UDP-N-acetyl-3-(1-carboxyvinyl)-D-glucosamine. Phosphoenolpyruvate + UDP-N-acetyl-alpha-D-glucosamine <=> UDP-N-acetyl-3-(1-carboxyvinyl)-D-glucosamine + Orthophosphate (R00660, EC 2.5.1.7). Catalysed by UDP-N-acetylglucosamine 1-carboxyvinyltransferase: G155_21270.
  UDP-N-acetyl-3-(1-carboxyvinyl)-D-glucosamine => UDP-N-acetylmuramate. UDP-N-acetylmuramate + NAD+ <=> UDP-N-acetyl-3-(1-carboxyvinyl)-D-glucosamine + NADH + H+ (R03191, EC 1.3.1.98). Catalysed by UDP-N-acetylmuramate dehydrogenase: murB (G155_25765).
  UDP-N-acetylmuramate => UDP-N-acetylmuramoyl-L-alanine. ATP + UDP-N-acetylmuramate + L-Alanine <=> ADP + Orthophosphate + UDP-N-acetylmuramoyl-L-alanine (R03193, EC 6.3.2.8). Catalysed by UDP-N-acetylmuramate--alanine ligase: G155_18030.
  UDP-N-acetylmuramoyl-L-alanine => UDP-N-acetylmuramoyl-L-alanyl-D-glutamate. ATP + UDP-N-acetylmuramoyl-L-alanine + D-Glutamate <=> ADP + Orthophosphate + UDP-N-acetylmuramoyl-L-alanyl-D-glutamate (R02783, EC 6.3.2.9). Catalysed by UDP-N-acetylmuramoylalanine--D-glutamate ligase: murD (G155_18045).
  UDP-N-acetylmuramoyl-L-alanyl-gamma-D-glutamyl-L-lysine + D-Alanyl-D-alanine => UDPMurNAc(oyl-L-Ala-D-gamma-Glu-L-Lys-D-Ala-D-Ala). ATP + UDP-N-acetylmuramoyl-L-alanyl-gamma-D-glutamyl-L-lysine + D-Alanyl-D-alanine <=> ADP + Orthophosphate + UDPMurNAc(oyl-L-Ala-D-gamma-Glu-L-Lys-D-Ala-D-Ala) (R04573, EC 6.3.2.10). Catalysed by UDP-N-acetylmuramoyl-tripeptide--D-alanyl-D-alanine ligase: G155_18055.
  UDPMurNAc(oyl-L-Ala-D-gamma-Glu-L-Lys-D-Ala-D-Ala) + di-trans,poly-cis-Undecaprenyl phosphate => MurAc(oyl-L-Ala-D-gamma-Glu-L-Lys-D-Ala-D-Ala)-diphospho-undecaprenol. UDPMurNAc(oyl-L-Ala-D-gamma-Glu-L-Lys-D-Ala-D-Ala) + di-trans,poly-cis-Undecaprenyl phosphate <=> UMP + MurAc(oyl-L-Ala-D-gamma-Glu-L-Lys-D-Ala-D-Ala)-diphospho-undecaprenol (R05629, EC 2.7.8.13). Catalysed by phospho-N-acetylmuramoyl-pentapeptide-transferase: G155_18050.
  MurAc(oyl-L-Ala-D-gamma-Glu-L-Lys-D-Ala-D-Ala)-diphospho-undecaprenol => Undecaprenyl-diphospho-N-acetylmuramoyl-(N-acetylglucosamine)-L-alanyl-gamma-D-glutamyl-L-lysyl-D-alanyl-D-alanine. MurAc(oyl-L-Ala-D-gamma-Glu-L-Lys-D-Ala-D-Ala)-diphospho-undecaprenol + UDP-N-acetyl-alpha-D-glucosamine <=> Undecaprenyl-diphospho-N-acetylmuramoyl-(N-acetylglucosamine)-L-alanyl-gamma-D-glutamyl-L-lysyl-D-alanyl-D-alanine + UDP (R05662, EC 2.4.1.227). Catalysed by UDP-N-acetylglucosamine--N-acetylmuramyl-(pentapeptide) pyrophosphoryl-undecaprenol N-acetylglucosamine transferase: G155_18035.
  Undecaprenyl-diphospho-N-acetylmuramoyl-(N-acetylglucosamine)-L-alanyl-gamma-D-glutamyl-L-lysyl-D-alanyl-D-alanine => Undecaprenyl-diphospho-N-acetylmuramoyl-(N-acetylglucosamine)-L-alanyl-D-isoglutaminyl-L-lysyl-D-alanyl-D-alanine. ATP + Undecaprenyl-diphospho-N-acetylmuramoyl-(N-acetylglucosamine)-L-alanyl-gamma-D-glutamyl-L-lysyl-D-alanyl-D-alanine + Ammonia <=> ADP + Orthophosphate + Undecaprenyl-diphospho-N-acetylmuramoyl-(N-acetylglucosamine)-L-alanyl-D-isoglutaminyl-L-lysyl-D-alanyl-D-alanine (R05030, EC 6.3.5.13). Catalysed by lipid II isoglutaminyl synthase (glutamine-hydrolysing): G155_27950; lipid II isoglutaminyl synthase (glutamine-hydrolysing): G155_27945.
  UDP-N-acetylmuramoyl-L-alanyl-D-glutamate => UDP-N-acetylmuramoyl-L-alanyl-gamma-D-glutamyl-meso-2,6-diaminopimelate. ATP + UDP-N-acetylmuramoyl-L-alanyl-D-glutamate + meso-2,6-Diaminoheptanedioate <=> ADP + Orthophosphate + UDP-N-acetylmuramoyl-L-alanyl-gamma-D-glutamyl-meso-2,6-diaminopimelate (R02788, EC 6.3.2.13). Catalysed by UDP-N-acetylmuramoyl-L-alanyl-D-glutamate--2,6-diaminopimelate ligase: G155_18060.
  UDP-N-acetylmuramoyl-L-alanyl-gamma-D-glutamyl-meso-2,6-diaminopimelate + D-Alanyl-D-alanine => UDP-N-acetylmuramoyl-L-alanyl-D-glutamyl-6-carboxy-L-lysyl-D-alanyl-D-alanine. ATP + UDP-N-acetylmuramoyl-L-alanyl-gamma-D-glutamyl-meso-2,6-diaminopimelate + D-Alanyl-D-alanine <=> ADP + Orthophosphate + UDP-N-acetylmuramoyl-L-alanyl-D-glutamyl-6-carboxy-L-lysyl-D-alanyl-D-alanine (R04617, EC 6.3.2.10). Catalysed by UDP-N-acetylmuramoyl-tripeptide--D-alanyl-D-alanine ligase: G155_18055.
  UDP-N-acetylmuramoyl-L-alanyl-D-glutamyl-6-carboxy-L-lysyl-D-alanyl-D-alanine + di-trans,poly-cis-Undecaprenyl phosphate => Undecaprenyl-diphospho-N-acetylmuramoyl-L-alanyl-D-glutamyl-meso-2,6-diaminopimeloyl-D-alanyl-D-alanine. UDP-N-acetylmuramoyl-L-alanyl-D-glutamyl-6-carboxy-L-lysyl-D-alanyl-D-alanine + di-trans,poly-cis-Undecaprenyl phosphate <=> UMP + Undecaprenyl-diphospho-N-acetylmuramoyl-L-alanyl-D-glutamyl-meso-2,6-diaminopimeloyl-D-alanyl-D-alanine (R05630, EC 2.7.8.13). Catalysed by phospho-N-acetylmuramoyl-pentapeptide-transferase: G155_18050.
  Undecaprenyl-diphospho-N-acetylmuramoyl-L-alanyl-D-glutamyl-meso-2,6-diaminopimeloyl-D-alanyl-D-alanine => Undecaprenyl-diphospho-N-acetylmuramoyl-(N-acetylglucosamine)-L-alanyl-D-glutamyl-meso-2,6-diaminopimeloyl-D-alanyl-D-alanine. Undecaprenyl-diphospho-N-acetylmuramoyl-L-alanyl-D-glutamyl-meso-2,6-diaminopimeloyl-D-alanyl-D-alanine + UDP-N-acetyl-alpha-D-glucosamine <=> Undecaprenyl-diphospho-N-acetylmuramoyl-(N-acetylglucosamine)-L-alanyl-D-glutamyl-meso-2,6-diaminopimeloyl-D-alanyl-D-alanine + UDP (R05032, EC 2.4.1.227). Catalysed by UDP-N-acetylglucosamine--N-acetylmuramyl-(pentapeptide) pyrophosphoryl-undecaprenol N-acetylglucosamine transferase: G155_18035.
  UDP-N-acetyl-3-(1-carboxyvinyl)-D-glucosamine => UDP-N-acetylmuramate. UDP-N-acetylmuramate + NADP+ <=> UDP-N-acetyl-3-(1-carboxyvinyl)-D-glucosamine + NADPH + H+ (R03192, EC 1.3.1.98). Catalysed by UDP-N-acetylmuramate dehydrogenase: murB.
  D-Alanine <=> D-Alanyl-D-alanine. ATP + 2 D-Alanine <=> ADP + Orthophosphate + D-Alanyl-D-alanine (R01150, EC 6.3.2.4). Catalysed by D-alanine-D-alanine ligase: G155_11525.
  di-trans,poly-cis-Undecaprenyl diphosphate => di-trans,poly-cis-Undecaprenyl phosphate. di-trans,poly-cis-Undecaprenyl diphosphate + H2O <=> di-trans,poly-cis-Undecaprenyl phosphate + Orthophosphate (R05627, EC 3.6.1.27). Catalysed by undecaprenyl-diphosphatase: G155_17875.

## Other genes on the map
  G155_18065: cell division protein FtsI [K03587; EC 3.4.16.4]
  G155_00105: penicillin-binding protein [K05364]
  G155_11700: D-alanyl-D-alanine carboxypeptidase [K07258; EC 3.4.16.4]
  G155_11705: D-alanyl-D-alanine carboxypeptidase [K07258; EC 3.4.16.4]
  G155_08680: D-alanyl-D-alanine carboxypeptidase [K07258; EC 3.4.16.4]
  G155_26970: D-alanyl-D-alanine carboxypeptidase [K07259; EC 3.4.16.4, 3.4.21.-]
  G155_09565: peptidase [K07260; EC 3.4.17.14]
